A KEGG organism pathway
Organism: Paenibacillus sp. S25 (Prokaryotes > Bacteria > Bacilli > Paenibacillus)
The steps and any description are KEGG's general ones. This genome's genes are matched to them by orthology.
Only part of this genome's gene assignments is listed here.

Reaction sequence 1 (genes listed for only part of it)
Step 1: D-Fructose 6-phosphate => D-Glucosamine 6-phosphate. Reaction R00768.
Step 2: D-Glucosamine 6-phosphate => alpha-D-Glucosamine 1-phosphate. Reaction R02060.
Step 3: alpha-D-Glucosamine 1-phosphate => N-Acetyl-alpha-D-glucosamine 1-phosphate. Acetyl-CoA + alpha-D-Glucosamine 1-phosphate <=> CoA + N-Acetyl-alpha-D-glucosamine 1-phosphate (R05332, EC 2.3.1.157). Catalysed by bifunctional UDP-N-acetylglucosamine pyrophosphorylase / glucosamine-1-phosphate N-acetyltransferase: glmU (KAI37_00037).
Step 4: N-Acetyl-alpha-D-glucosamine 1-phosphate => UDP-N-acetyl-alpha-D-glucosamine. UTP + N-Acetyl-alpha-D-glucosamine 1-phosphate <=> Diphosphate + UDP-N-acetyl-alpha-D-glucosamine (R00416, EC 2.7.7.23). Catalysed by bifunctional UDP-N-acetylglucosamine pyrophosphorylase / glucosamine-1-phosphate N-acetyltransferase: glmU.
Step 5: UDP-N-acetyl-alpha-D-glucosamine => UDP-N-acetyl-3-(1-carboxyvinyl)-D-glucosamine. Phosphoenolpyruvate + UDP-N-acetyl-alpha-D-glucosamine <=> UDP-N-acetyl-3-(1-carboxyvinyl)-D-glucosamine + Orthophosphate (R00660, EC 2.5.1.7). Catalysed by UDP-N-acetylglucosamine 1-carboxyvinyltransferase: murAB (KAI37_00143).
Step 6: UDP-N-acetyl-3-(1-carboxyvinyl)-D-glucosamine => UDP-N-acetylmuramate. Reaction R03191 or R03192.

Further reactions
alpha-D-Glucose 6-phosphate => D-Glucose 1-phosphate. D-Glucose 1-phosphate <=> alpha-D-Glucose 6-phosphate (R00959, EC 5.4.2.2). Catalysed by phosphoglucomutase: pgcA (KAI37_04794).
UDP-glucose <=> UDP-alpha-D-galactose (R00291, EC 5.1.3.2). Catalysed by UDP-glucose 4-epimerase: galE (KAI37_03931), galE1 (KAI37_04167).

The pathway described above: Biosynthesis of nucleotide sugars - Paenibacillus sp. S25
KEGG pathway pasb01250
Class: Pathway map

Modules complete in this genome
UDP-GlcNAc biosynthesis, prokaryotes, Fru-6P => UDP-GlcNAc (M00909)
UDP-MurNAc biosynthesis, Fru-6P => UDP-MurNAc (M00995)
